One subsystem of 59750.5 (emmamglass/ProbioticsAndWomensHealth), a genome-scale metabolic model of Mycolicibacterium wolinskyi: 11 reactions and 35 genes.
The model file names no subsystems; reactions are grouped by the subsystem or pathway that their identifiers have in BiGG, VMH, KEGG or MetaCyc, so a group may be only a fragment of its pathway.
Gene identifiers with a prefix, such as myv:G155_22935, appear to be sequence matches in KEGG and can belong to other species.

reaction | equation | compartment | EC | gene rule | PMID
O-phosphorylhomoserine phosphate-lyase (adding selenocysteine) | Selenocysteine + O-Phosphorylhomoserine <=> Selenocystathionine + Phosphate | cytosol | 2.5.1.48 | myv:G155_22935 | -
Selenocystathionine L-homocysteine-lyase (deaminating) | H2O + Selenocystathionine <=> NH3 + Pyruvate + Selenohomocysteine | cytosol | 4.4.1.8 | fno:Fnod_0217 or pfs:PFLU_2239 | -
Se-methyl-L-selenocysteine methaneselenol-lyase (deaminating; pyruvate-forming) | H2O + Se-Methylselenocysteine <=> NH3 + Pyruvate + Methaneselenol | cytosol | 4.4.1.16 | myv:G155_11520 | -
methaneselenol:NADP+ oxidoreductase | Methylselenic acid + 2 NADPH + 3 H+ <=> Methaneselenol + 2 H2O + 2 NADP | cytosol | 1.8.1.9 | myn:MyAD_13165 or nad:NCTC11293_04798 or rha:RHA1_ro11234 or msg:MSMEI_1480 or mvq:MYVA_2637 or sls:SLINC_3662 or tsm:ASU32_13775 or gbr:Gbro_0798 or tmar:MARIT_0467 or msm:MSMEG_6933 or coh:EAV92_17575 | -
Selenomethionine methanethiol-lyase (deaminating) | Selenomethionine + H2O <=> Methaneselenol + NH3 + 2-Oxobutyrate | cytosol | 4.4.1.1, 4.4.1.11 | myv:G155_11520 | -
5-methyltetrahydropteroyltri-L-glutamate:L-selenohomocysteine Se-methyltransferase | 5-Methyltetrahydropteroyltri-L-glutamate + Selenohomocysteine <=> Tetrahydropteroyltri-L-glutamate + Selenomethionine | cytosol | 2.1.1.13, 2.1.1.14 | daa:AKL17_2636 or mll:B1R94_11570 or gry:D7I44_01340 | -
Hydrogen selenide:NADP+ oxidoreductase | Selenite + 3 NADPH + 4 H+ <=> 3 H2O + 3 NADP + Selenide | cytosol | 1.8.1.-, 1.8.1.9 | myn:MyAD_13165 or nad:NCTC11293_04798 or rha:RHA1_ro11234 or msg:MSMEI_1480 or mvq:MYVA_2637 or sls:SLINC_3662 or tsm:ASU32_13775 or gbr:Gbro_0798 or tmar:MARIT_0467 or msm:MSMEG_6933 or coh:EAV92_17575 | -
Selenide,Water Dikinase | Selenide + H2O + ATP <=> Phosphate + AMP + H+ + Selenophosphate | cytosol | 2.7.9.3 | tni:TVNIR_2414 or micc:AUP74_00376 or mgo:AFA91_29645 | -
Selenocysteine synthase | Selenophosphate + L-Seryl-tRNA(Sec) <=> L-Selenocysteinyl-tRNA(Sec) + Phosphate + 2 H+ | cytosol | 2.9.1.1 | msm:MSMEG_1850 | -
ATP:selenate adenylyltransferase | Selenate + ATP <=> PPi + Adenylylselenate | cytosol | 2.7.7.4 | brq:CIT40_27720 or mdx:BTO20_32995 or mmc:Mmcs_3919 or pcay:FRD00_13355 or rpe:RPE_1761 or myv:G155_03110 or rpc:RPC_4017 or srt:Srot_2684 or mjl:Mjls_3933 or maqu:Maq22A_c18930 or dvn:HQ394_03370 or bbt:BBta_6984 | -
L-seryl-tRNA(Sec) kinase | ATP + L-Seryl-tRNA(Sec) <=> O-Phosphoseryl-tRNA(Sec) + ADP + H+ | cytosol | 2.7.1.164 | mka:MK1679 | -

Genes: msm:MSMEG_1850, daa:AKL17_2636, mll:B1R94_11570, gry:D7I44_01340, tni:TVNIR_2414, micc:AUP74_00376, mgo:AFA91_29645, myv:G155_22935, myn:MyAD_13165, nad:NCTC11293_04798, rha:RHA1_ro11234, msg:MSMEI_1480, mvq:MYVA_2637, sls:SLINC_3662, tsm:ASU32_13775, gbr:Gbro_0798, tmar:MARIT_0467, msm:MSMEG_6933, coh:EAV92_17575, brq:CIT40_27720, mdx:BTO20_32995, mmc:Mmcs_3919, pcay:FRD00_13355, rpe:RPE_1761, myv:G155_03110, rpc:RPC_4017, srt:Srot_2684, mjl:Mjls_3933, maqu:Maq22A_c18930, dvn:HQ394_03370, bbt:BBta_6984, fno:Fnod_0217, pfs:PFLU_2239, myv:G155_11520, mka:MK1679

Subsystem: Selenocompound metabolism